Thiamine metabolism in Ensifer adhaerens
Subsystem of KBase model GCF_000697965.2, a genome-scale metabolic model of Ensifer adhaerens. It holds 6 reactions and 5 genes.
The model file names no subsystems; reactions are grouped by the subsystem or pathway that their identifiers have in BiGG, VMH, KEGG or MetaCyc, so a group may be only a fragment of its pathway.

1. glycine oxidase, EC 1.4.3.19
   Glycine → 3 H+ + Iminoglycine  (cytosol)
   Genes: thiO and FA04_RS12530

2. ATP:thiamine diphosphotransferase, EC 2.7.6.2
   ATP + Thiamin ⇌ AMP + TPP + H+  (cytosol)
   Genes: FA04_RS17265

3. 1-Deoxy-D-xylulose-5-phosphate pyruvate-lyase (carboxylating), EC 2.2.1.7
   Pyruvate + H+ + Glyceraldehyde3-phosphate → CO2 + 1-deoxy-D-xylulose5-phosphate  (cytosol)
   Genes: dxs

4. ATP:4-amino-2-methyl-5-phosphomethylpyrimidine phosphotransferase, EC 2.7.4.7
   ATP + H+ + 4-Amino-5-phosphomethyl-2-methylpyrimidine → ADP + 4-Amino-2-methyl-5-diphosphomethylpyrimidine  (cytosol)

5. 2-methyl-4-amino-5-hydroxymethylpyrimidine-diphosphate:4-methyl-5-(2-phosphoethyl)-thiazole 2-methyl-4-aminopyridine-5-methenyltransferase, EC 2.5.1.3
   4-Methyl-5--2-phosphoethyl-thiazole + 4-Amino-2-methyl-5-diphosphomethylpyrimidine ⇌ PPi + Thiamine phosphate  (cytosol)
   Genes: FA04_RS26770

6. ATP:thiamin-phosphate phosphotransferase, EC 2.7.4.16
   ATP + H+ + Thiamine phosphate → ADP + TPP  (cytosol)

Genes: FA04_RS26770, thiO, FA04_RS12530, FA04_RS17265, dxs